Butanoate metabolism in an organism or community that the file does not name
Subsystem of SRR9206443.asm1 (Gibbons-Lab/2021_microbiome_course_data), a genome-scale metabolic model of an organism or community that the file does not name. It holds 17 reactions and 15 genes.
The model file names no subsystems; reactions are grouped by the subsystem or pathway that their identifiers have in BiGG, VMH, KEGG or MetaCyc, so a group may be only a fragment of its pathway.

- Acetaldehyde + Acetyl-CoA + H+ + NADH <=> S-acetoin + CoA + NAD+ in the cytosol. AAAN, encoded by k141_107_36 and k141_50_20.
- Butanol + NADP+ => Butanal + H+ + NADPH in the cytosol. Alcohol dehydrogenase (butanol) NADP depnedent (EC 1.1.1.-, 1.1.1.1, 1.1.1.188, 1.1.1.2, 1.1.1.21), encoded by k141_12_68. KEGG R03545; MetaNetX MNXR95729.
- Butanal + H+ + NADH <=> 1-Butanol + NAD+ in the cytosol. Butanol synthase (EC 1.1.1.-), encoded by k141_12_68 or k141_152_78 or k141_93_67. Rhea 33199, 33200; KEGG R03544; MetaNetX MNXR95728.
- Butanal + H+ + NADPH => 1-Butanol + NADP+ in the cytosol. Butanol synthase (NADPH) (EC 1.1.1.-, 1.1.1.1, 1.1.1.188, 1.1.1.2, 1.1.1.21), encoded by k141_12_68. KEGG R03545; MetaNetX MNXR95729.
- (R)-3-Hydroxybutanoate + NAD+ <=> Acetoacetate + H+ + NADH in the cytosol. 3-HYDROXYBUTYRATE-DEHYDROGENASE-RXN (EC 1.1.1.30), encoded by k141_87_19. Rhea 20521, 20522; KEGG R01361; MetaNetX MNXR96232.
- R R 2 3 Butanediol + NAD+ <=> R Acetoin + H+ + NADH in the cytosol. R R  butanediol dehydrogenase (EC 1.1.1.4), encoded by k141_130_105 or k141_69_39. MetaNetX MNXR96327.
- R Acetoin + NAD+ => Diacetyl + H+ + NADH in the cytosol. Acetoin dehydrogenase (EC 1.1.1.303), encoded by k141_87_19. Rhea 22900, 22901; KEGG R02855; MetaNetX MNXR95419.
- Diacetyl + NADH + H+ => R Acetoin + NAD+ in the cytosol. ACTD_1, encoded by k141_12_72.
- R Acetoin + NADP+ => Diacetyl + H+ + NADPH in the cytosol. Acetoin dehydrogenase, encoded by k141_87_19. KEGG R02856; MetaNetX MNXR95421.
- Diacetyl + NADH + H+ => S-acetoin + NAD+ in the cytosol. SAOR, encoded by k141_12_72.
- ATP + Butyrate (n-C4:0) <=> ADP + Butanoyl phosphate in the cytosol. Butyrate kinase (EC 2.7.2.7), encoded by k141_11_39. MetaNetX MNXR96349.
- Butanoyl-CoA + Phosphate <=> Butanoyl phosphate + CoA in the cytosol. Phosphate butyryltransferase (EC 2.3.1.19), encoded by k141_11_38 or k141_33_33. Rhea 20892, 20893; KEGG R01174; MetaNetX MNXR102390.
- CO2 + H2O <=> H+ + Bicarbonate in the cytosol. HCO3 equilibration reaction (EC 4.2.1.1), encoded by k141_116_25 or k141_50_15 (can also be spontaneous). Rhea 10748, 10749; KEGG R00132, R10092; MetaNetX MNXR100482.
- Crotonoyl-CoA + H+ + NADPH => Butanoyl-CoA + NADP+ in the cytosol. T2ECR, encoded by k141_85_3.
- Butanoyl-CoA + H+ + NADPH => Butanal + CoA + NADP+ in the cytosol. BNOCA, encoded by k141_12_68.
- Butanoyl-CoA + H+ + NADH => Butanal + CoA + NAD+ in the cytosol. Butyryl-coA reductase (NADH) (EC 1.2.1.10, 1.2.1.57, 1.2.1.87), encoded by k141_12_68. Rhea 22968, 22969; KEGG R01172; MetaNetX MNXR96320.
- 4 H+ + Vinylacetyl-CoA <=> Crotonyl-CoA in the cytosol. VACOAI_2, no gene assigned.

Genes: k141_107_36, k141_50_20, k141_87_19, k141_12_72, k141_12_68, k141_130_105, k141_69_39, k141_152_78, k141_93_67, k141_11_39, k141_116_25, k141_50_15, k141_11_38, k141_33_33, k141_85_3